One subsystem of SRR9206320.asm1 (Gibbons-Lab/2021_microbiome_course_data), a genome-scale metabolic model of an organism or community that the file does not name: 4 reactions and 2 genes.
The model file names no subsystems; reactions are grouped by the subsystem or pathway that their identifiers have in BiGG, VMH, KEGG or MetaCyc, so a group may be only a fragment of its pathway.

1. Alpha-glucuronidase, de-branching xylan
   H2O + Xylan (4 backbone units, 1 glcur side chain) <-> D-Glucuronate + Xylotetraose  (cytosol)
   MetaNetX MNXR100232

2. Exo-xylosidase
   3 H2O + Xylotetraose <-> 4 D-Xylose  (cytosol)
   Genes: k141_45_36 or k141_78_20
   MetaNetX MNXR105258

3. Exo-xylosidase
   2 H2O + Xylotriose <-> 3 D-Xylose  (cytosol)
   Genes: k141_45_36 or k141_78_20
   MetaNetX MNXR105259

4. Exo-xylosidase
   H2O + Xylobiose <-> 2 D-Xylose  (cytosol)
   Genes: k141_45_36 or k141_78_20
   MetaNetX MNXR105260

Subsystem: Xylan Metabolism